Di-unsaturated fatty acid beta-oxidation in an organism or community that the file does not name
Subsystem of ReconX (opencobra/cobratoolbox), a genome-scale metabolic model of an organism or community that the file does not name. It holds 18 reactions and 7 genes.

reaction | equation | compartment | EC | gene rule | PMID
RE1514_Mitochondria | 4 H+ + CoA + ATP(4-) + linoleate <-> AMP + diphosphate(3-) + Linoleoyl-CoA | mitochondrion | 6.2.1.3 | '2180;2181;2182;11001;23305;51703' | -
RE1516_Peroxisome | FAD + Linoleoyl-CoA <-> FADH2 + trans,cis,cis-2,9,12-octadecatrienoyl-CoA | peroxisome | 1.3.99.13 | '33' | -
RE1523_Peroxisome | H2O + trans,cis,cis-2,9,12-octadecatrienoyl-CoA <-> (3S)-3-hydroxylinoleoyl-CoA | peroxisome | 4.2.1.17 | '1892;1962;3030' | -
RE0512_Peroxisome | NAD+ + (3S)-3-hydroxylinoleoyl-CoA <-> H+ + NADH + 3-oxolinoleoyl-CoA | peroxisome | 1.1.1.35 | '1962;3028;3033;3295' | -
RE1531_Peroxisome | CoA + 3-oxolinoleoyl-CoA <-> Acetyl-CoA + cis,cis-palmito-7,10-dienoyl-CoA | peroxisome | 2.3.1.16 | '30;3032;10449' | -
RE1517_Peroxisome | FAD + cis,cis-palmito-7,10-dienoyl-CoA <-> FADH2 + trans,cis,cis-2,7,10-hexadecatrienoyl-CoA | peroxisome | 1.3.99.13 | '33' | -
RE1522_Peroxisome | H2O + trans,cis,cis-2,7,10-hexadecatrienoyl-CoA <-> (3S)-3-hydroxy-cis,cis-palmito-7,10-dienoyl-CoA | peroxisome | 4.2.1.17 | '1892;1962;3030' | -
RE1525_Peroxisome | NAD+ + (3S)-3-hydroxy-cis,cis-palmito-7,10-dienoyl-CoA <-> H+ + NADH + 3-oxo-cis,cis-7,10-hexadecadienoyl-CoA | peroxisome | 1.1.1.35 | '1962;3028;3033;3295' | -
RE1532_Peroxisome | CoA + 3-oxo-cis,cis-7,10-hexadecadienoyl-CoA <-> Acetyl-CoA + cis,cis-myristo-5,8-dienoyl-CoA | peroxisome | 2.3.1.16 | '30;3032;10449' | -
RE1518_Peroxisome | FAD + cis,cis-myristo-5,8-dienoyl-CoA <-> FADH2 + trans-2-cis,cis-5,8-tetradecatrienoyl-CoA | peroxisome | 1.3.99.13 | '33' | -
RE1521_Peroxisome | H2O + trans-2-cis,cis-5,8-tetradecatrienoyl-CoA <-> 3(S)-hydroxy-5Z,8Z-tetradecadienoyl-CoA | peroxisome | 4.2.1.17 | '1892;1962;3030' | -
RE1526_Peroxisome | NAD+ + 3(S)-hydroxy-5Z,8Z-tetradecadienoyl-CoA <-> H+ + NADH + 3-oxo-cis,cis-5,8-tetradecadienoyl-CoA | peroxisome | 1.1.1.35 | '1962;3028;3033;3295' | -
RE1533_Peroxisome | CoA + 3-oxo-cis,cis-5,8-tetradecadienoyl-CoA <-> Acetyl-CoA + cis,cis-3,6-Dodecadienoyl-CoA | peroxisome | 2.3.1.16 | '30;3032;10449' | -
RE1573_Peroxisome | cis,cis-3,6-Dodecadienoyl-CoA <-> trans,cis-Lauro-2,6-dienoyl-CoA | peroxisome | 5.3.3.8 | '1632;1962;10455' | -
RE1520_Peroxisome | H2O + trans,cis-Lauro-2,6-dienoyl-CoA <-> (3S)-3-hydroxydodec-cis-6-enoyl-CoA | peroxisome | 4.2.1.17 | '1892;1962;3030' | -
RE1527_Peroxisome | NAD+ + (3S)-3-hydroxydodec-cis-6-enoyl-CoA <-> H+ + NADH + 3-oxolaur-6-cis-enoyl-CoA | peroxisome | - | '' | -
RE1534_Peroxisome | CoA + 3-oxolaur-6-cis-enoyl-CoA <-> Acetyl-CoA + cis-deca-4-enoyl-CoA | peroxisome | 2.3.1.16 | '30;3032;10449' | -
RE1519_Peroxisome | FAD + cis-deca-4-enoyl-CoA <-> FADH2 + trans,cis-deca-2,4-dienoyl-CoA | peroxisome | 1.3.99.13 | '33' | -

Genes: '1962;3028;3033;3295', '2180;2181;2182;11001;23305;51703', '33', '1892;1962;3030', '', '30;3032;10449', '1632;1962;10455'